One subsystem of salty-1119-2201-3+ (johnmay/metingear), a genome-scale metabolic model of Salmonella enterica subsp. enterica serovar Typhimurium str. LT2: 15 reactions and 18 genes.

1. acetolactate synthase, EC 2.2.1.6
   2 Pyruvate + H => CO2 + S-2-Acetolactate  (cytosol)
   Genes: (ilvN and ilvB) or (ilvG and ilvM)

2. ketol acid reductoisomerase 2 3 dihydroxy 3 methylbutanoate, EC 1.1.1.383, 1.1.1.86
   Nicotinamide-adenine-dinucleotide-phosphate + R-2-3-Dihydroxy-3-methylbutanoate <=> H + Nicotinamide-adenine-dinucleotide-phosphate--reduced + S-2-Acetolactate  (cytosol)
   Genes: ilvC

3. ketol acid reductoisomerase 2 Acetolactate, EC 1.1.1.86
   H + Nicotinamide-adenine-dinucleotide-phosphate--reduced + S-2-Aceto-2-hydroxybutanoate <=> Nicotinamide-adenine-dinucleotide-phosphate + R-2-3-Dihydroxy-3-methylpentanoate  (cytosol)
   Genes: ilvC

4. Dihydroxy acid dehydratase 2 3 dihydroxy 3 methylpentanoate, EC 4.2.1.9
   R-2-3-Dihydroxy-3-methylpentanoate => H2O + S-3-Methyl-2-oxopentanoate  (cytosol)
   Genes: ilvD

5. isoleucine transaminase, EC 2.6.1.42
   2-Oxoglutarate + L-Isoleucine <=> L-Glutamate + S-3-Methyl-2-oxopentanoate  (cytosol)
   Genes: ilvE

6. leucine transaminase irreversible, EC 2.6.1.42, 2.6.1.6, 2.6.1.67
   L-Glutamate + 4-Methyl-2-oxopentanoate => 2-Oxoglutarate + L-Leucine  (cytosol)
   Genes: ilvE or tyrB

7. valine transaminase, EC 2.6.1.42, 2.6.1.6
   2-Oxoglutarate + L-Valine <=> L-Glutamate + 3-Methyl-2-oxobutanoate  (cytosol)
   Genes: ilvE

8. 2 isopropylmalate synthase, EC 2.3.3.13
   H2O + Acetyl-CoA + 3-Methyl-2-oxobutanoate => H + Coenzyme-A + 3-Carboxy-3-hydroxy-4-methylpentanoate  (cytosol)
   Genes: leuA

9. 2 isopropylmalate hydratase, EC 4.2.1.33
   H2O + 2-Isopropylmaleate <=> 3-Carboxy-3-hydroxy-4-methylpentanoate  (cytosol)
   Genes: (leuD and leuC) or (STM0329 and STM0330)

10. dihydroxy acid dehydratase 2 3 dihydroxy 3 methylbutanoate, EC 4.2.1.9
   R-2-3-Dihydroxy-3-methylbutanoate => H2O + 3-Methyl-2-oxobutanoate  (cytosol)
   Genes: ilvD

11. 3 isopropylmalate dehydrogenase, EC 1.1.1.85
   Nicotinamide-adenine-dinucleotide + 3-Carboxy-2-hydroxy-4-methylpentanoate => H + Nicotinamide-adenine-dinucleotide--reduced + 3-Carboxy-4-methyl-2-oxopentanoate  (cytosol)
   Genes: leuB

12. 2 Oxo 4 methyl 3 carboxypentanoate decarboxylation, EC 1.1.1.85
   H + 3-Carboxy-4-methyl-2-oxopentanoate => CO2 + 4-Methyl-2-oxopentanoate  (cytosol)
   Genes: leuB

13. 3 isopropylmalate dehydratase, EC 4.2.1.33
   3-Carboxy-2-hydroxy-4-methylpentanoate <=> H2O + 2-Isopropylmaleate  (cytosol)
   Genes: (leuD and leuC) or (STM0329 and STM0330)

14. L threonine deaminase, EC 4.3.1.19
   L-Threonine => Ammonium + 2-Oxobutanoate  (cytosol)
   Genes: tdcB or sdaA or sdaB or ilvA

15. 2 aceto 2 hydroxybutanoate synthase, EC 2.2.1.6
   H + Pyruvate + 2-Oxobutanoate => CO2 + S-2-Aceto-2-hydroxybutanoate  (cytosol)
   Genes: (ilvN and ilvB) or (ilvG and ilvM)

Genes: ilvN, ilvB, ilvG, ilvM, ilvD, ilvE, leuB, leuD, leuC, STM0329, STM0330, leuA, ilvC, tyrB, tdcB, sdaA, sdaB, ilvA

Subsystem: Valine Leucine and Isoleucine Metabolism